1427374.3 (emmamglass/PATHGENN): Reactions with no subsystem
Organism: Streptococcus agalactiae CNCTC 10/84
91 reactions and 89 genes.
The model names genes by KEGG entries, such as gur:Gura_3828. These are probably homologs, not this organism's own genes.

- Adenylylselenate + ATP <-> 3'-Phosphoadenylylselenate + ADP + H+ in the cytosol. ATP:adenylylsulfate 3'-phosphotransferase (EC 2.7.1.25), encoded by gur:Gura_3828 or fer:FNB15_04195 or mym:A176_004709 or cfm:BJL90_12025 or xau:Xaut_1400.
- 14 Farnesylfarnesylgeraniol + 37 1-4-Dihydroxy-2-naphthoate <-> 47 2dmmq7 + 27 CO2 + 14 PPi + 135 H+ in the cytosol. R05617_c, encoded by sagn:W903_1733.
- N-Acetylmuramoyl-Ala + H2O <-> N-Acetyl-D-muramoate + L-Alanine in the cytosol. N-Acetylmuramoyl-Ala amidohydrolase (EC 3.5.1.28), encoded by strn:SNAG_0077 or cdj:BFC22_03470 or aun:AWM73_00700 or stn:STND_1949 or ssa:SSA_0257 or sang:SAIN_1206 or sip:N597_08650 or aoe:Clos_2439 or srq:SR187_6300.
- 0.05 L-Tryptophan + 0.5 L-Alanine + 0.25 L-Arginine + 0.5 L-Asparagine + 0.5 L-Aspartate + 0.05 L-Cysteine + 0.25 L-Glutamine + 0.5 L-Glutamate + 0.5 Glycine + 0.05 L-Histidine + 0.5 L-Isoleucine + 0.5 L-Leucine + 0.5 L-Lysine + 0.25 L-Methionine + 0.5 L-Phenylalanine + 0.25 L-Proline + 0.5 L-Serine + 0.5 L-Threonine + 0.25 L-Tyrosine + 0.5 L-Valine + H2O + 20 ATP -> Protein biosynthesis + 20 ADP + 20 Phosphate in the cytosol. Protein biosynthesis, no gene assigned.
- 0.4 Protein biosynthesis + 0.15 RNA transcription + 0.05 DNA replication + 0.05 Lipid + 0.2 Cell Wall polymer + 0.2 Cofactor Pool + 20 H2O + 20 ATP -> Biomass + 20 ADP + 20 Phosphate in the cytosol. Biomass Reaction, no gene assigned.
- Adenosine 3-5-bisphosphate + H2O -> Phosphate + AMP in the cytosol. 3'(2'),5'-BISPHOSPHATE-NUCLEOTIDASE-RXN (EC 3.1.3.7), encoded by sagn:W903_0713 or dal:Dalk_2742 or cdc:CD196_1175 or kst:KSMBR1_2007.
- (2Z,6Z,10Z,14Z,18Z,22Z,26Z,30Z,34E,38E)-3,7,11,15,19,23,27,31,35,39,43-undecamethyltetratetraconta-2,6,10,14,18,22,26,30,34,38,42-undecaen-1-yl phosphate + UDP-glucose <-> alpha-D-Glucopyranosyl-diphospho-ditrans,octacis-undecaprenol + UMP in the cytosol. UDP-glucose:ditrans,octacis-undecaprenyl-phosphate glucose phosphotransferase (EC 2.7.8.31), encoded by pbor:BSF38_00473.
- 2 GTP <-> cdiGMP + 2 PPi + 2 H+ in the cytosol. Pled (EC 2.7.7.65), encoded by kst:KSMBR1_1896 or tjr:TherJR_1765 or caby:Cabys_1654 or asoc:CB4_03438 or nam:NAMH_1049 or din:Selin_0942 or twi:Thewi_2388 or pbj:VN24_15505 or acp:A2cp1_1566 or eaa:I862_02625 or acp:A2cp1_2585 or afl:Aflv_1936 or gba:J421_2715 or marn:LN42_03890 or mthr:MSTHT_0740 or anb:ANA_C11942.
- CTP + tRNA with a 3' cytidine <-> tRNA with a 3' CC + PPi + H+ in the cytosol. CTP:tRNA cytidylyltransferase (EC 2.7.7.72), encoded by sagi:MSA_14620 or cni:Calni_0967.
- tRNA with a 3' CC + ATP <-> tRNA with a 3' CCA end + PPi + H+ in the cytosol. ATP:tRNA adenylyltransferase (EC 2.7.7.72), encoded by sagi:MSA_14620 or cni:Calni_0967.
- Monocarboxylic acid amide + H2O <-> Carboxylic acid + NH3 in the cytosol. Monocarboxylic acid amide amidohydrolase (EC 3.5.1.4), encoded by lagg:B0E33_10030 or sagn:W903_1487 or sag:SAG1611.
- ATP + D-Fructose <-> D-fructose-6-phosphate + ADP + H+ in the cytosol. Fructokinase (EC 2.7.1.1, 2.7.1.4), encoded by sagn:W903_1680.
- tRNA uridine + C15812 + ATP <-> tRNA containing s2U + C15811 + PPi + AMP in the cytosol. [enzyme]-S-sulfanylcysteine:tRNA-uridine sulfurtransferase(ATP-hydrolysing) (EC 2.8.1.4), encoded by sag:SAG2144.
- cellobiose 6-phoshate + H2O <-> beta-D-Glucose + beta-D-Glucose 6-phosphate in the cytosol. 6-Phospho-Beta-D-Glucosyl-(1->4)-D-Glucose 6-Phosphoglucohydrolase (EC 3.2.1.86), encoded by sagn:W903_0883 or sof:NCTC11214_02786 or sagn:W903_1187.
- 3 H2O + NADP + H2S <-> NADPH + 5 H+ + Sulfite in the cytosol. Hydrogen Sulfide Nadp Oxidoreductase, encoded by git:C6V83_07625.
- H2S2O3 + trdrd + O-Acetyl-L-serine <-> Acetate + Sulfite + L-Cysteine + trdox + H+ in the cytosol. O3-Acetyl-L-serine acetate-lyase (adding hydrogen sulfide) (EC 2.5.1.47, 2.5.1.49), encoded by mbry:B1812_01580 or sag:SAG0334.
- APS + trdrd <-> AMP + H+ + Sulfite + trdox in the cytosol. Amp,Sulfite:Thioredoxin-Disulfide Oxidoreductase(Adenosine-5'-Phosphosulfate-Forming) (EC 1.8.4.10), no gene assigned.
- 2'-Deoxyribonucleoside triphosphate + H2O + trdox <-> Ribonucleoside triphosphate + trdrd in the cytosol. 2'-Deoxyribonucleoside Triphosphate:Oxydized-Thioredoxin 2'-Oxidoreductase (EC 1.17.4.2), encoded by cst:CLOST_2257.
- 2-Dehydro-D-galactonate + NADP <-> 2,5-diketo-D-gluconate + NADPH + H+ in the cytosol. 2-dehydro-L-idonate:NADP+ 5-oxidoreductase (EC 1.1.1.274), encoded by pseh:XF36_00590 or sace:GIY23_21310.
- NADH + 2 H+ + Riboflavin <-> Reduced riboflavin + NAD in the cytosol. Reduced-Riboflavin:Nad+ Oxidoreductase (EC 1.5.1.30, 1.5.1.41), encoded by lpw:LpgJCM5343_16810.
- NADH + FAD + H+ <-> FADH2 + NAD in the cytosol. Fadh2:Nad+ Oxidoreductase (EC 1.5.1.37), encoded by lpw:LpgJCM5343_16810.
- Cyanoglycoside + H2O <-> Cyanohydrin + D-Glucose in the cytosol. Cyanoglycoside glucohydrolase (EC 3.2.1.21), encoded by now:GBF35_11770.
- dTDPglucose <-> dTDP-galactose in the cytosol. dTDPglucose 4-epimerase (EC 5.1.3.2), encoded by sak:SAK_0538 or err:DVR09_13040 or sagn:W903_1859.
- Base Q + tRNA guanine <-> tRNA queuine + Guanine in the cytosol. tRNA-guanine:queuine tRNA-ribosyltransferase (EC 2.4.2.29), encoded by psf:PSE_3210 or sags:SaSA20_0362.
- D-Glucuronyl-N-acetyl-1,3-beta-D-galactosaminylproteoglycan + UDP-N-acetyl-D-galactosamine <-> N-Acetyl-beta-D-galactosaminyl-1,4-beta-D-glucuronyl-N-acetyl-1,3- beta-D-galactosaminylproteoglycan + UDP in the cytosol. Udp-N-Acetyl-D-Galactosamine:D-Glucuronyl-N-Acetyl-1,3-Beta-D-Galactosaminylproteoglycan Beta-1,4-N-Acetylgalactosaminyltransferase (EC 2.4.1.175), encoded by this:HZT40_01845.
- Vitamin K + NADH + H+ <-> Reduced Vitamin K + NAD in the cytosol. NADH:(quinone-acceptor) oxidoreductase (EC 1.6.5.2), encoded by apak:AP3564_02830.
- H2O + Melibiose <-> Galactose + ALPHA-D-GLUCOSE in the cytosol. Melibiose Galactohydrolase (Glc-A), encoded by sagn:W903_0555.
- 1,2-Diacyl-3-O-(alpha-D-glucopyranosyl)-sn-glycerol + UDP-glucose <-> Glcalpha1->2Glcalpha1->3acyl2Gro + UDP in the cytosol. Udp-Glucose:1,2-Diacyl-3-O-(Alpha-D-Glucopyranosyl)-Sn-Glycerol (1->2) Glucosyltransferase (EC 2.4.1.208), encoded by sagn:W903_0795 or abae:CL176_09770.
- 2-Hydroxyethyl-ThPP + Pyruvate <-> (2S)-2-hydroxy-2-methyl-3-oxobutanoate + TPP in the cytosol. (S)-2-Acetolactate pyruvate-lyase (carboxylating) (EC 2.2.1.6), encoded by sag:SAG1192.
- 2-Oxobutyrate + 2-Hydroxyethyl-ThPP <-> 2-Aceto-2-hydroxybutanoate + TPP in the cytosol. (S)-2-Aceto-2-hydroxybutanoate pyruvate-lyase (carboxylating) (EC 2.2.1.6), encoded by sag:SAG1192.
- Pyruvate + 2-Hydroxyethyl-ThPP <-> TPP + ALCTT in the cytosol. 2-Acetolactate pyruvate-lyase (carboxylating) (EC 2.2.1.6), encoded by sag:SAG1192.
- NADPH + H+ + 2-Aceto-2-hydroxybutanoate <-> H2O + NADP + 3MOP in the cytosol. Lumped Isoleucine Synthesis (EC 1.1.1.86, 4.2.1.9), no gene assigned.
- NAD + Dihydrolipoamide <-> NADH + H+ + Lipoamide in the cytosol. Dihydrolipoamide Dehydrogenase (EC 1.8.1.4), encoded by sag:SAG0881 or ckn:Calkro_1927.
- 3-Methyl-2-oxobutanoate + Lipoamide + H+ -> S-(2-Methylpropionyl)-dihydrolipoamide + CO2 in the cytosol. 3-Methyl-2-Oxobutanoate:Lipoamide Oxidoreductase(Decarboxylating And Acceptor-2-Methylpropanoylating) (EC 1.2.4.4), encoded by vbs:EGM51_15505.
- 2-Oxo-3-methylvalerate + H+ + Lipoamide <-> S-(2-Methylbutanoyl)-dihydrolipoamide + CO2 in the cytosol. 2-oxoisovalerate dehydrogenase, putative / 3-methyl-2-oxobutanoate dehydrogenase, putative / branched-chain alpha-keto acid dehydrogenase E1 alpha subunit, putative (EC 1.2.4.4), encoded by vbs:EGM51_15505.
- Pyruvate + H+ + Lipoamide -> CO2 + S-Acetyldihydrolipoamide in the cytosol. PYRUVATEDECARB-RXN (EC 1.2.4.1), encoded by sag:SAG0879 or sag:SAG0878.
- 1,3-Bisphospho-D-glycerate + H2O -> Phosphate + H+ + 3-Phosphoglycerate in the cytosol. Acylphosphatase (EC 3.6.1.7), encoded by sag:SAG1607.
- 5beta-Cholestane-3alpha,7alpha,26-triol + NAD <-> 3alpha,7alpha-Dihydroxy-5beta-cholestan-26-al + NADH + H+ in the cytosol. rxn03282 (EC 1.1.1.1), encoded by sag:SAG0428 or std:SPPN_10495.
- H2O + NAD + UDP-glucose -> NADH + 4 H+ + UDPglucuronate in the cytosol. Udp Glucose Nad 6 Oxidoreductase, encoded by sst:SSUST3_0748.
- N-Acetyl-beta-D-galactosaminyl-(1->4)-beta-D- glucuronosylproteoglycan + UDPglucuronate <-> beta-D-Glucuronosyl-(1->3)-N-acetyl-beta-D-galactosaminyl-(1->4)- beta-D-glucuronosylproteoglycan + UDP in the cytosol. Alpha-D-Glucuronate:N-Acetyl-Beta-D-Galactosaminyl-(1->4)-Beta-D-Glucuronosyl-Proteoglycan 3-Beta-Glucuronosyltransferase (EC 2.4.1.226), encoded by this:HZT40_01845.
- NADH + H+ + Oxidized glutathione <-> NAD + 2 GSH in the cytosol. glutathione-disulfide reductase (EC 1.8.1.7), encoded by llm:llmg_2331 or sagn:W903_1391.
- Purine + Ribose 1-phosphate -> Nebularine + Phosphate in the cytosol. Purine-Nucleoside:Phosphate Ribosyltransferase (EC 2.4.2.1), encoded by sag:SAG1178 or sag:SAG1180.
- Cobalt-precorrin 6B + 2 S-Adenosyl-L-methionine <-> Cobalt-precorrin 8 + CO2 + 2 S-Adenosyl-homocysteine + H+ in the cytosol. precorrin-6Y C5,15-methyltransferase (decarboxylating) (EC 2.1.1.132), encoded by mfe:Mefer_0878.
- 4-Carboxy-4-hydroxy-2-oxoadipate <-> 4-Carboxy-2-oxo-3-hexenedioate + H2O in the cytosol. 4-Carboxy-4-hydroxy-2-oxoadipate hydro-lyase (EC 4.2.1.80), encoded by ebw:BWG_0239.
- ATP + N-Acetyl-beta-D-glucosamine <-> 2-acetamido-2-deoxy-1-O-phosphonato-alpha-D-glucopyranose + ADP + H+ in the cytosol. ATP:N-acetyl-D-glucosamine 1-phosphotransferase (EC 2.7.1.162), encoded by sgn:SGRA_0649.
- H2O + ATP + Selenomethionine <-> Se-Adenosylselenomethionine + Phosphate + PPi + H+ in the cytosol. Atp:L-Selenomethione S-Adenosyltransferase (EC 2.5.1.6), encoded by sagn:W903_0922.
- Starch <-> Dextrin in the cytosol. Alpha-Amylase, Amy3, Putative / 1,4-Alpha-D-Glucan Glucanohydrolase, Putative (EC 3.2.1.1), encoded by sagt:GBSCOH1_0635.
- H2O2 + Methanol -> Formaldehyde + 2 H2O in the cytosol. Methanol Hydrogen Peroxide Oxidoreductase (EC 1.11.1.21, 1.11.1.6, 1.11.1.7), encoded by rsa:RSal33209_0845.
- NAD + 4-(Phosphonooxy)-threonine -> NADH + CO2 + 3-Amino-2-oxopropyl phosphate in the cytosol. 4-(phosphonooxy)threonine:NAD oxidoreductase (EC 1.1.1.262), encoded by rhj:HZY79_12550.
- 0.5 CTP + 0.5 UTP + 2 ATP + 0.5 GTP + H2O -> RNA transcription + 2 ADP + 2 Phosphate + PPi in the cytosol. RNA transcription, no gene assigned.
- 1,2-Diacyl-sn-glycerol dihexadecanoyl + ATP <-> 1,2-dihexadecanoyl-sn-glycerol 3-phosphate + ADP in the cytosol. diacylglycerol kinase (n-C16:0) (EC 2.7.1.107), no gene assigned.
- CDP-1,2-dihexadecanoylglycerol + H2O <-> CMP + H+ + 1,2-dihexadecanoyl-sn-glycerol 3-phosphate in the cytosol. CDP-Diacylglycerol pyrophostatase (n-C16:0) (EC 3.6.1.26), no gene assigned.
- 1-hexadecanoyl-sn-glycerol 3-phosphate + Palmitoyl-CoA <-> CoA + 1,2-dihexadecanoyl-sn-glycerol 3-phosphate in the cytosol. palmitoyl-1-acylglycerol-3-phosphate O-acyltransferase (EC 2.3.1.51), no gene assigned.
- H2O + 5-Methyltetrahydrofolate -> 4 H+ + 10-Formyltetrahydrofolate in the cytosol. Methenyltetrahydrofolate cyclohydrolase (EC 3.5.4.9), no gene assigned.
- dATP + 0.5 dCTP + TTP + 0.5 dGTP + 4 ATP + H2O -> DNA replication + 4 ADP + 4 Phosphate + PPi in the cytosol. DNA replication, no gene assigned.
- CDPglycerol + N-Acetyl-beta-D-mannosaminyl-1,4-N-acetyl-D- glucosaminyldiphosphoundecaprenol -> Teichoic acid + CMP in the cytosol. Teichoic acid biosynthesis, no gene assigned.
- 1.5 generic peptidoglycan (mass) + 0.05 Teichoic acid -> Cell Wall polymer in the cytosol. Gram positive cell wall biosynthesis, no gene assigned.
- Benzoate + NADH + O2 -> NAD + CO2 + Catechol in the cytosol. Benzoate,NADH:oxygen oxidoreductase (1,2-hydroxylating, (EC 1.14.12.10), no gene assigned.
- CDP-1,2-ditetradecanoylglycerol + H2O <-> 1,2-ditetradecanoyl-sn-glycerol 3-phosphate + CMP + H+ in the cytosol. CDP-Diacylglycerol pyrophostatase (n-C14:0) (EC 3.6.1.26), no gene assigned.
- ATP + 1,2-Diacyl-sn-glycerol ditetradecanoyl <-> ADP + 1,2-ditetradecanoyl-sn-glycerol 3-phosphate in the cytosol. diacylglycerol kinase (n-C14:0) (EC 2.7.1.107), no gene assigned.
- 1-tetradecanoyl-sn-glycerol 3-phosphate + H+ + Myristoyl-ACP <-> 1,2-ditetradecanoyl-sn-glycerol 3-phosphate + ACP in the cytosol. 1-tetradecanoyl-sn-glycerol 3-phosphate O-acyltransferase (n-C14:0) (EC 2.3.1.51), no gene assigned.
- Glycerol-3-phosphate + Myristoyl-ACP <-> 1-tetradecanoyl-sn-glycerol 3-phosphate + ACP in the cytosol. glycerol-3-phosphate acyltransferase (C14:0) (EC 2.3.1.15), no gene assigned.
- H2O + UDPMurAc(oyl-L-Ala-D-gamma-Glu-L-Lys-D-Ala-D-Ala) <-> UDP-N-acetylmuramoyl-L-alanyl-D-glutamyl-L-lysyl-D-alanine + D-Alanine in the cytosol. UDP-N-acetylmuramoyl-L-alanyl-gamma-D-glutamyl-L-lysyl-D-alanyl-D-alanine carboxypeptidase, no gene assigned.
- H2O + UDP-N-acetylmuramoyl-L-alanyl-D-glutamyl-L-lysyl-D-alanyl-D-alanine <-> UDP-N-acetylmuramoyl-L-alanyl-D-glutamyl-L-lysyl-D-alanine + D-Alanine in the cytosol. Udp-N-Acetylmuramoyl-L-Alanyl-Gamma-D-Glutamyl-L-Lysyl-D-Alanyl-D-Alanine Carboxypeptidase (EC 3.4.17.8), no gene assigned.
- 1,2-Diacyl-sn-glycerol ditetradecanoyl + UDP-glucose <-> UDP + Monoglucosyl-1,2 dimyristoylglycerol in the cytosol. myristoyl-UDP-glucosyltransferase (monoglucosyl), no gene assigned.
- Monoglucosyl-1,2 dimyristoylglycerol + UDP-glucose <-> Diglucosyl-1,2 dimyristoylglycerol + UDP in the cytosol. myristoyl-UDP-glucosyltransferase (diglucosyl), no gene assigned.
- 0.005 Phosphatidylglycerophosphate ditetradecanoyl + 0.005 Phosphatidylglycerophosphate dihexadecanoyl + 0.005 Phosphatidylglycerol dioctadecanoyl + 0.005 Diglucosyl-1,2 dipalmitoylglycerol + 0.005 Diglucosyl-1,2 dimyristoylglycerol + 0.005 Monoglucosyl-1,2 dipalmitoylglycerol + 0.005 Monoglucosyl-1,2 dimyristoylglycerol -> Lipid in the cytosol. Lipid composition, no gene assigned.
- H2O [extracellular] + ATP [cytosol] + 2 K+ [extracellular] + 3 Na+ [extracellular] <-> ADP [cytosol] + Phosphate [cytosol] + H+ [cytosol] + 2 K+ [cytosol] + 3 Na+ [cytosol]. Sodium Pump (EC 3.6.3.9, 7.2.2.l), no gene assigned.
- Undecaprenyl-diphospho-N-acetylmuramoyl-(N-acetylglucosamine)-L-alanyl-gamma-D-glutamyl-L-lysyl-D-alanyl-D-alanine + Undecaprenyl-diphospho-N-acetylmuramoyl--N-acetylglucosamine-L-ala-D-glu-meso-2-6-diaminopimeloyl-D-ala-D-ala + 4 ATP + H2O -> generic peptidoglycan (mass) + Bactoprenyl diphosphate + 0.5 D-Alanine + 4 ADP + 4 Phosphate in the cytosol. Peptidoglycan synthesis, no gene assigned.
- NADPH + 3 O2 + 2 L-Arginine -> 2 NO + 2 H2O + NADP + H+ + 2 Citrulline in the cytosol. L-Arginine,NADPH:oxygen oxidoreductase (nitric-oxide-forming) (EC 1.14.13.39), no gene assigned.
- 2 O2 + 2 NO + NADH-P-OR-NOP <-> H+ + 2 Nitrate + NAD(P)+ in the cytosol. Nitric Oxide,Nad(P)H:Oxygen Oxidoreductase (EC 1.14.12.17), no gene assigned.
- NADH-P-OR-NOP + O2 + 2 H+ + ABEE <-> p-Aminophenol + NAD(P)+ + H2O + CO2 in the cytosol. 4-Aminobenzoate Hydroxylase (EC 1.14.13.27), no gene assigned.
- tetrahydrodipicolinate + NAD(P)+ <-> Dihydrodipicolinate + H+ + NADH-P-OR-NOP in the cytosol. Dihydrodipicolinate Reductase (EC 1.3.1.26), no gene assigned.
- H2O + 1-hexadecanoyl-sn-glycerol 3-phosphate <-> 2 H+ + Glycerol-3-phosphate + Palmitate in the cytosol. Lysophospholipase L1 (2-acylglycerophosphotidate, n-C16:0) (periplasm) (EC 3.1.1.5), no gene assigned.
- CDP-1,2-ditetradecanoylglycerol + Glycerol-3-phosphate <-> Phosphatidylglycerophosphate ditetradecanoyl + CMP in the cytosol. Phosphatidylglycerol synthase (n-C14:0) (EC 2.7.8.5), no gene assigned.
- CDP-1,2-dihexadecanoylglycerol + Glycerol-3-phosphate <-> Phosphatidylglycerophosphate dihexadecanoyl + CMP in the cytosol. Phosphatidylglycerol synthase (n-C16:0) (EC 2.7.8.5), no gene assigned.
- H2O + 1-octadecanoyl-sn-glycerol 3-phosphate <-> H+ + Glycerol-3-phosphate + ocdca in the cytosol. Lysophospholipase L1 (2-acylglycerophosphotidate, n-C18:0) (periplasm) (EC 3.1.1.5), no gene assigned.
- 1,2-dioctadecanoyl-sn-glycerol 3-phosphate + H2O <-> ocdca + 1-octadecanoyl-sn-glycerol 3-phosphate + 2 H+ in the cytosol. Phospholipase A2 (phosphatidate, n-C18:0) (periplasm) (EC 3.1.1.4), no gene assigned.
- UDP-glucose + 1,2-Diacyl-sn-glycerol dihexadecanoyl <-> UDP + Monoglucosyl-1,2 dipalmitoylglycerol in the cytosol. palmitoyl-UDP-glucosyltransferase (monoglucosyl), no gene assigned.
- Monoglucosyl-1,2 dipalmitoylglycerol + UDP-glucose <-> Diglucosyl-1,2 dipalmitoylglycerol + UDP in the cytosol. palmitoyl-UDP-glucosyltransferase (diglucosyl), no gene assigned.
- N2 + 40 H2O + 40 ATP + 12 Reduced-ferredoxins <-> 40 ADP + 40 Phosphate + 2 NH3 + 26 H+ + 3 H2 + 12 Oxidized-ferredoxins in the cytosol. rxn41598_c (EC 1.18.6.2), no gene assigned.
- H2 + O2 + Phenylacetyl-CoA <-> 1,2-Dihydroxy-1,2-dihydrophenylacetyl-CoA in the cytosol. Phenylacetyl-CoA oxygenase/reductase, no gene assigned.
- 1,2-Dihydroxy-1,2-dihydrophenylacetyl-CoA + 2 H2O + CoA <-> Acetyl-CoA + H+ + (3S)-3-Hydroxyadipyl-CoA + H2 in the cytosol. 1,2-Dihydroxy-1,2-dihydrophenylacetyl-CoA Hydratase/Isomerase/Ketothiolase complex, no gene assigned.
- L-2-Amino-4-(hydroxymethylphosphinyl)butanoate + Acetyl-CoA <-> N-Acetylphinothricin + CoA + H+ in the cytosol. acetyl-CoA:phosphinothricin N-acetyltransferase (EC 2.3.1.183), encoded by ag:CAA35093.
- Carboxybiotin-carboxyl-carrier protein + Acetyl-CoA <-> Holo-[carboxylase] + Malonyl-CoA in the cytosol. Acetyl-Coa Carboxylase (Biotin-Dependent) (EC 6.4.1.2), encoded by sagr:SAIL_4330 or sag:SAG0353.
- 14 NADPH + Acetyl-CoA + 20 H+ + 7 Malonyl-CoA -> 6 H2O + 14 NADP + 8 CoA + 7 CO2 + Palmitate in the cytosol. B-Ketoacyl Synthetase (Palmitate, N-C16:0), no gene assigned.
- 16 NADPH + Acetyl-CoA + 23 H+ + 8 Malonyl-CoA -> 7 H2O + 16 NADP + 9 CoA + 8 CO2 + ocdca in the cytosol. B-Ketoacyl Synthetase (Octadecanoate), no gene assigned.
- ATP + H2CO3 + Holo-[carboxylase] <-> ADP + Phosphate + H+ + Carboxybiotin-carboxyl-carrier protein in the cytosol. biotin carboxylase (EC 6.3.4.14), encoded by sagn:W903_0410.
- 0.005 Mn2+ + 0.005 Mg + 0.005 Na+ + 0.005 Ca2+ + 0.005 K+ + 0.005 BIOT + 0.005 PAN + 0.005 Pyridoxol + 0.005 Folate + 0.005 Nicotinamide + 0.005 ABEE + 0.005 Riboflavin + 0.005 Thiamin + 0.005 Co2+ + 0.005 Fe2+ + 0.005 Cl- + 0.005 Acetyl-CoA + 0.0005 CoA + 0.0005 FAD + 0.005 NAD + 0.005 NADH + 0.005 NADP + 0.005 NADPH + 0.005 ATP + 0.005 ADP + 0.5 Phosphate + 0.005 PPi + 0.005 GTP + 0.005 GDP -> Cofactor Pool in the cytosol. Cofactor Pool, no gene assigned.
- cardiolipin tetraoctadecanoyl + H2O <-> Phosphatidylglycerol dioctadecanoyl + 1,2-dioctadecanoyl-sn-glycerol 3-phosphate in the cytosol. cardiolipin hydrolase (periplasm, n-C18:0), no gene assigned.
- 2 Phosphatidylglycerol dioctadecanoyl <-> Glycerol + cardiolipin tetraoctadecanoyl in the cytosol. cardiolipin synthase (periplasmic, n-C18:0), no gene assigned.

Genes: gur:Gura_3828, fer:FNB15_04195, mym:A176_004709, cfm:BJL90_12025, xau:Xaut_1400, sagn:W903_1733, strn:SNAG_0077, cdj:BFC22_03470, aun:AWM73_00700, stn:STND_1949, ssa:SSA_0257, sang:SAIN_1206, sip:N597_08650, aoe:Clos_2439, srq:SR187_6300, sagn:W903_0713, dal:Dalk_2742, cdc:CD196_1175, kst:KSMBR1_2007, pbor:BSF38_00473, kst:KSMBR1_1896, tjr:TherJR_1765, caby:Cabys_1654, asoc:CB4_03438, nam:NAMH_1049, din:Selin_0942, twi:Thewi_2388, pbj:VN24_15505, acp:A2cp1_1566, eaa:I862_02625, acp:A2cp1_2585, afl:Aflv_1936, gba:J421_2715, marn:LN42_03890, mthr:MSTHT_0740, anb:ANA_C11942, vbs:EGM51_15505, ag:CAA35093, sagi:MSA_14620, cni:Calni_0967, lagg:B0E33_10030, sagn:W903_1487, sag:SAG1611, sagr:SAIL_4330, sag:SAG0353, sagn:W903_1680, sag:SAG2144, sagn:W903_0883, sof:NCTC11214_02786, sagn:W903_1187, mbry:B1812_01580, sag:SAG0334, git:C6V83_07625, pseh:XF36_00590, sace:GIY23_21310, lpw:LpgJCM5343_16810, now:GBF35_11770, sak:SAK_0538, err:DVR09_13040, sagn:W903_1859, psf:PSE_3210, sags:SaSA20_0362, this:HZT40_01845, apak:AP3564_02830, cst:CLOST_2257, sagn:W903_0555, sagn:W903_0795, abae:CL176_09770, sag:SAG1192, sag:SAG0881, ckn:Calkro_1927, sag:SAG1607, sag:SAG0428, std:SPPN_10495, sst:SSUST3_0748, llm:llmg_2331, sagn:W903_1391, sag:SAG0879, sag:SAG0878, sag:SAG1178, sag:SAG1180, mfe:Mefer_0878, ebw:BWG_0239, sgn:SGRA_0649, sagn:W903_0922, sagt:GBSCOH1_0635, sagn:W903_0410, rsa:RSal33209_0845, rhj:HZY79_12550